Cardiolipin Biosynthesis CL(i-14:0/15:0/i-18:0/23:0) (SMP0233218)

Organism: Homo sapiens
Category: Metabolite Pathway / Metabolic

Summary
Cardiolipin (CL) is an important component of the inner mitochondrial membrane where it constitutes about 20% of the total lipid composition. It is essential for the optimal function of numerous enzymes that are involved in mitochondrial energy metabolism (Wikipedia). Cardiolipin biosynthesis occurs mainly in the mitochondria, but there also exists an alternative synthesis route for CDP-diacylglycerol that takes place in the endoplasmic reticulum. This second route may supplement this pathway. All membrane-localized enzymes are coloured dark green in the image. First, dihydroxyacetone phosphate (or glycerone phosphate) from glycolysis is used by the cytosolic enzyme glycerol-3-phosphate dehydrogenase [NAD(+)] to synthesize sn-glycerol 3-phosphate. Second, the mitochondrial outer membrane enzyme glycerol-3-phosphate acyltransferase esterifies an acyl-group to the sn-1 position of sn-glycerol 3-phosphate to form 1-acyl-sn-glycerol 3-phosphate (lysophosphatidic acid or LPA). Third, the enzyme 1-acyl-sn-glycerol-3-phosphate acyltransferase converts LPA into phosphatidic acid (PA or 1,2-diacyl-sn-glycerol 3-phosphate) by esterifying an acyl-group to the sn-2 position of the glycerol backbone. PA is then transferred to the inner mitochondrial membrane to continue cardiolipin synthesis. Fourth, magnesium-dependent phosphatidate cytidylyltransferase catalyzes the conversion of PA into CDP-diacylglycerol. Fifth, CDP-diacylglycerol--glycerol-3-phosphate 3-phosphatidyltransferase synthesizes phosphatidylglycerophosphate (PGP). Sixth, phosphatidylglycerophosphatase and protein-tyrosine phosphatase dephosphorylates PGP to form phosphatidylglycerol (PG). Last, cardiolipin synthase catalyzes the synthesis of cardiolipin by transferring a phosphatidyl group from a second CDP-diacylglycerol to PG. It requires a divalent metal cation cofactor.

Proteins
Glycerol-3-phosphate dehydrogenase [NAD(+)], cytoplasmic (GPD1, P21695); 1-Acyl-sn-glycerol-3-phosphate acyltransferase epsilon (AGPAT5, Q9NUQ2); Phosphatidate cytidylyltransferase 2 (CDS2, O95674); CDP-diacylglycerol--glycerol-3-phosphate 3-phosphatidyltransferase, mitochondrial (PGS1, Q32NB8); Phosphatidylglycerophosphatase and protein-tyrosine phosphatase 1 (PTPMT1, Q8WUK0); Cardiolipin synthase (CRLS1, Q9UJA2); Glycerol-3-phosphate acyltransferase

Genes in the diagram
GPAM

Metabolites
Coenzyme A; Cytidine monophosphate; Cytidine triphosphate; Dihydroxyacetone phosphate; Glycerol 3-phosphate; Hydrogen Ion; Isotetradecanoyl-CoA; LysoPA(i-14:0/0:0); NAD; NADH; Pentadecanoyl-CoA; PG(16:0/16:0); Phosphate; Pyrophosphate; Water

Reactions among these elements
1. Dihydroxyacetone phosphate + NADH => Glycerol 3-phosphate + NAD; catalyst: Glycerol-3-phosphate dehydrogenase [NAD(+)], cytoplasmic (GPD1)
2. Isotetradecanoyl-CoA + Glycerol 3-phosphate => Coenzyme A + LysoPA(i-14:0/0:0); catalyst: Glycerol-3-phosphate acyltransferase (GPAM)

References
PMID 16678169, PMID 21173190, PMID 22409430, PMID 18238778, PMID 16460752, PMID 24549054, PMID 7772607, PMID 14702039, PMID 17974005